flavin biosynthesis III (fungi) in an organism or community that the file does not name
Subsystem of filtered-Reactions.tbl (DriesClose/Validation-PaRMMoSaHN), a genome-scale metabolic model of an organism or community that the file does not name. It holds 6 reactions and 4 genes.

1. GTP 7,8-8,9-dihydrolase (diphosphate-forming), EC 3.5.4.25
   3 H2O + GTP => 3 H+ + PPi + Formate + 2,5-Diamino-6-(5'-phosphoribosylamino)-4-pyrimidineone  (cytosol)
   Genes: KMAKEL_15900

2. 2,5-Diamino-6-hydroxy-4-(5-phosphoribosylamino)-pyrimidine 2-aminohydrolase, EC 3.5.4.26
   H+ + H2O + 2,5-Diamino-6-(5'-phosphoribosylamino)-4-pyrimidineone => NH3 + 5-Amino-6--5-phosphoribosylaminouracil  (cytosol)
   Genes: KMAKEL_15890

3. D-ribulose 5-phosphate formate-lyase (L-3,4-dihydroxybutan-2-one 4-phosphate-forming), EC 4.1.99.12
   D-Ribulose5-phosphate => H+ + Formate + 3-4-dihydroxy-2-butanone4-phosphate  (cytosol)
   Genes: KMAKEL_15900

4. 5-amino-6-(D-ribitylamino)uracil butanedionetransferase, EC 2.5.1.78
   4--1-D-Ribitylamino-5-aminouracil + 3-4-dihydroxy-2-butanone4-phosphate <=> H+ + 2 H2O + 6-7-Dimethyl-8--1-D-ribityllumazine + Phosphate  (cytosol)
   Genes: KMAKEL_15905

5. 6,7-Dimethyl-8-(1-D-ribityl)lumazine:6,7-dimethyl-8-(1-D-ribityl)lumazine 2,3-butanediyltransferase, EC 2.5.1.9
   H+ + 2 6-7-Dimethyl-8--1-D-ribityllumazine => Riboflavin + 4--1-D-Ribitylamino-5-aminouracil  (cytosol)
   Genes: KMAKEL_15895

6. 2,5-diamino-6-ribitylamino-4(3H)-pyrimidinone 5'-phosphate deaminase, EC 3.5.4.26
   H+ + H2O + 2,5-diamino-6-ribitylamino-4(3H)-pyrimidinone 5'-phosphate => NH3 + 5-Amino-6--5-phosphoribitylaminouracil  (cytosol)
   Genes: KMAKEL_15890